Peptide metabolism in Homo sapiens (part 1 of 2)
Subsystem of blankName (saracardoso/Metabolic_Models), a genome-scale metabolic model of Homo sapiens. It holds 242 reactions.

1. Metabolism (Formation/Degradation) of AlaArgCys
   2 H2O + Alanyl-Arginyl-Cysteine => alanine + arginine + cysteine  (cytosol) Closed in the default model.

2. Metabolism (Formation/Degradation) of ArgAlaAla
   arginine + D-alanyl-D-alanine => H2O + Arginyl-Alanyl-Alanine  (cytosol)
   MetaNetX MNXR154704 Closed in the default model.

3. Metabolism (Formation/Degradation) of ArgGlyGly
   arginine + Glycyl-Glycine => H2O + Arginyl-Glycyl-Glycine  (cytosol) Closed in the default model.

4. Metabolism (Formation/Degradation) of AlaArgGly
   2 H2O + Alanyl-Arginyl-Glycine => alanine + arginine + glycine  (cytosol) Closed in the default model.

5. Metabolism (Formation/Degradation) of AlaAsnLeu
   2 H2O + Alanyl-Asparaginyl-Leucine => alanine + asparagine + leucine  (cytosol) Closed in the default model.

6. Metabolism (Formation/Degradation) of AlaGlyLys
   2 H2O + Alanyl-Glycyl-Lysine => alanine + glycine + lysine  (cytosol) Closed in the default model.

7. Metabolism (Formation/Degradation) of AlaHisAla
   2 H2O + Alanyl-Histidyl-Alanine => 2 alanine + histidine  (cytosol) Closed in the default model.

8. Metabolism (Formation/Degradation) of AlaLysThr
   2 H2O + Alanyl-Lysine-Threonine => alanine + lysine + threonine  (cytosol) Closed in the default model.

9. Metabolism (Formation/Degradation) of ArgAlaPhe
   2 H2O + Arginyl-Alanine-Phenylalanine => alanine + arginine + phenylalanine  (cytosol) Closed in the default model.

10. Metabolism (Formation/Degradation) of ArgAlaThr
   2 H2O + Arginyl-Alanyl-Threonine => alanine + arginine + threonine  (cytosol) Closed in the default model.

11. Metabolism (Formation/Degradation) of ArgArg
   H2O + Arginyl-Arginine => 2 arginine  (cytosol) Closed in the default model.

12. Metabolism (Formation/Degradation) of ArgArgLys
   2 H2O + Arginyl-Arginyl-Lysine => 2 arginine + lysine  (cytosol) Closed in the default model.

13. Metabolism (Formation/Degradation) of ArgArgMet
   2 H2O + Arginyl-Arginyl-Metheonine => 2 arginine + methionine  (cytosol) Closed in the default model.

14. Metabolism (Formation/Degradation) of ArgCysGly
   2 H2O + Arginyl-Cystinyl-Glycine => arginine + cysteine + glycine  (cytosol) Closed in the default model.

15. Metabolism (Formation/Degradation) of ArgCysSer
   2 H2O + Arginyl-Cystinyl-Serine => arginine + cysteine + serine  (cytosol) Closed in the default model.

16. Metabolism (Formation/Degradation) of ArgGluGlu
   2 H2O + Arginyl-Glutamyl-Glutamate => arginine + 2 glutamate  (cytosol) Closed in the default model.

17. Metabolism (Formation/Degradation) of ArgGluPro
   2 H2O + Arginyl-Glutamyl-Proline => arginine + glutamate + proline  (cytosol) Closed in the default model.

18. Metabolism (Formation/Degradation) of ArgHisThr
   2 H2O + Arginyl-Histidyl-Threonine => arginine + histidine + threonine  (cytosol) Closed in the default model.

19. Metabolism (Formation/Degradation) of ArgLeuPhe
   2 H2O + Arginyl-Leucyl-Phenylalanine => arginine + leucine + phenylalanine  (cytosol) Closed in the default model.

20. Metabolism (Formation/Degradation) of ArgLysAsp
   2 H2O + Arginyl-Lysyl-Aspartate => arginine + aspartate + lysine  (cytosol) Closed in the default model.

21. Metabolism (Formation/Degradation) of ArgPheArg
   2 H2O + Arginyl-Phenylalanine-Arginine => 2 arginine + phenylalanine  (cytosol) Closed in the default model.

22. Metabolism (Formation/Degradation) of ArgProMet
   2 H2O + Arginyl-Prolyl-Methionine => arginine + methionine + proline  (cytosol) Closed in the default model.

23. Metabolism (Formation/Degradation) of ArgProThr
   2 H2O + Arginyl-Prolyl-Threonine => arginine + proline + threonine  (cytosol) Closed in the default model.

24. Metabolism (Formation/Degradation) of ArgSerSer
   2 H2O + Arginyl-Seryl-Serine => arginine + 2 serine  (cytosol) Closed in the default model.

25. Metabolism (Formation/Degradation) of ArgtyrVal
   2 H2O + Argtyrval => arginine + tyrosine + valine  (cytosol) Closed in the default model.

26. Metabolism (Formation/Degradation) of ArgValCys
   2 H2O + Arginyl-Valyl-Cysteine => arginine + cysteine + valine  (cytosol) Closed in the default model.

27. Metabolism (Formation/Degradation) of ArgValTrp
   2 H2O + Arginyl-Valyl-Tryptophan => arginine + tryptophan + valine  (cytosol) Closed in the default model.

28. Metabolism (Formation/Degradation) of TrpGlyLeu
   tryptophan + Glycylleucine => H2O + Tryptophanyl-Glycyl-Leucine  (cytosol) Closed in the default model.

29. Metabolism (Formation/Degradation) of TrpGlyPhe
   tryptophan + Glycyl-Phenylalanine => H2O + Tryptophanyl-Glycyl-Phenylalanine  (cytosol) Closed in the default model.

30. Metabolism (Formation/Degradation) of TrpProGly
   tryptophan + L-Prolinylglycine => H+ + H2O + Tryptophanyl-Prolyl-Glycine  (cytosol) Closed in the default model.

31. Metabolism (Formation/Degradation) of AsnAsnArg
   2 H2O + Asparaginyl-Asparaginyl-Arginine => arginine + 2 asparagine  (cytosol) Closed in the default model.

32. Metabolism (Formation/Degradation) of AsnCysCys
   2 H2O + Asparaginyl-Cysteinyl-Cysteine => asparagine + 2 cysteine  (cytosol) Closed in the default model.

33. Metabolism (Formation/Degradation) of AsnMetPro
   2 H2O + Asparaginyl-Methionyl-Proline => asparagine + methionine + proline  (cytosol) Closed in the default model.

34. Metabolism (Formation/Degradation) of AsnPheAsp
   2 H2O + Asparaginyl-Phenylalanyl-Aspartate => asparagine + aspartate + phenylalanine  (cytosol) Closed in the default model.

35. Metabolism (Formation/Degradation) of AsnPheCys
   2 H2O + Asparaginyl-Phenylalanyl-Cysteine => asparagine + cysteine + phenylalanine  (cytosol) Closed in the default model.

36. Metabolism (Formation/Degradation) of AsntyrGly
   2 H2O + Asparaginyl-Tyrosyl-Glycine => asparagine + glycine + tyrosine  (cytosol) Closed in the default model.

37. Metabolism (Formation/Degradation) of AsntyrPhe
   2 H2O + Asparaginyl-Tyrosyl-Phenylalanine => asparagine + phenylalanine + tyrosine  (cytosol) Closed in the default model.

38. Metabolism (Formation/Degradation) of AsntyrThr
   2 H2O + Asparaginyl-Tyrosyl-Threonine => asparagine + threonine + tyrosine  (cytosol) Closed in the default model.

39. Metabolism (Formation/Degradation) of AspAlaArg
   2 H2O + Asparaginyl-Alanyl-Arginine => alanine + arginine + aspartate  (cytosol) Closed in the default model.

40. Metabolism (Formation/Degradation) of AspAsnGlu
   2 H2O + Aspartyl-Asparaginyl-Glutamate => asparagine + aspartate + glutamate  (cytosol) Closed in the default model.

41. Metabolism (Formation/Degradation) of AspGlu
   H2O + Aspartyl-Glutamate => aspartate + glutamate  (cytosol) Closed in the default model.

42. Metabolism (Formation/Degradation) of AspGluPro
   2 H2O + Aspartyl-Glutamyl-Proline => aspartate + glutamate + proline  (cytosol) Closed in the default model.

43. Metabolism (Formation/Degradation) of AspGluTrp
   2 H2O + Aspartyl-Glutamyl-Tryptophan => aspartate + glutamate + tryptophan  (cytosol) Closed in the default model.

44. Metabolism (Formation/Degradation) of AspHisCys
   2 H2O + Aspartyl-Histidyl-Cysteine => aspartate + cysteine + histidine  (cytosol) Closed in the default model.

45. Metabolism (Formation/Degradation) of AspHisPro
   2 H2O + Aspartyl-Histidyl-Proline => aspartate + histidine + proline  (cytosol) Closed in the default model.

46. Metabolism (Formation/Degradation) of AspLysGlu
   2 H2O + Aspartyl-Lysyl-Glutamate => aspartate + glutamate + lysine  (cytosol) Closed in the default model.

47. Metabolism (Formation/Degradation) of AspLysHis
   2 H2O + Aspartyl-Lysyl-Histidine => aspartate + histidine + lysine  (cytosol) Closed in the default model.

48. Metabolism (Formation/Degradation) of AspMetAsp
   2 H2O + Aspartyl-Methionyl-Aspartate => 2 aspartate + methionine  (cytosol) Closed in the default model.

49. Metabolism (Formation/Degradation) of AspProLys
   2 H2O + Aspartyl-Prolyl-Lysine => aspartate + lysine + proline  (cytosol) Closed in the default model.

50. Metabolism (Formation/Degradation) of AspValAsn
   2 H2O + Aspartyl-Valyl-Asparagine => asparagine + aspartate + valine  (cytosol) Closed in the default model.

51. Metabolism (Formation/Degradation) of CysAsnMet
   2 H2O + Cystyl-Asparaginyl-Methionine => asparagine + cysteine + methionine  (cytosol) Closed in the default model.

52. Metabolism (Formation/Degradation) of CysAspPhe
   2 H2O + Cystyl-Aspartyl-Phenylalanine => aspartate + cysteine + phenylalanine  (cytosol) Closed in the default model.

53. Metabolism (Formation/Degradation) of CysCys
   H2O + Cystyl-Cysteine => 2 cysteine  (cytosol) Closed in the default model.

54. Metabolism (Formation/Degradation) of CysGlnMet
   2 H2O + Cystyl-Glutaminyl-Methionine => cysteine + glutamine + methionine  (cytosol) Closed in the default model.

55. Metabolism (Formation/Degradation) of CysGluHis
   2 H2O + Cystyl-Glutamyl-Histidine => cysteine + glutamate + histidine  (cytosol) Closed in the default model.

56. Metabolism (Formation/Degradation) of CysGluTrp
   2 H2O + Cystyl-Glutamyl-Tryptophan => cysteine + glutamate + tryptophan  (cytosol) Closed in the default model.

57. Metabolism (Formation/Degradation) of CysLeuThr
   2 H2O + Cystyl-Leucyl-Threonine => cysteine + leucine + threonine  (cytosol) Closed in the default model.

58. Metabolism (Formation/Degradation) of CysSerMet
   2 H2O + Cystyl-Seryl-Methionine => cysteine + methionine + serine  (cytosol) Closed in the default model.

59. Metabolism (Formation/Degradation) of CystyrAsn
   2 H2O + Cystyl-Tyrosyl-Asparagine => asparagine + cysteine + tyrosine  (cytosol) Closed in the default model.

60. Metabolism (Formation/Degradation) of GlnAsnGln
   2 H2O + Glutaminyl-Asparaginyl-Glutamine => asparagine + 2 glutamine  (cytosol) Closed in the default model.

61. Metabolism (Formation/Degradation) of GlnHisHis
   2 H2O + Glutaminyl-Histidyl-Histidine => glutamine + 2 histidine  (cytosol) Closed in the default model.

62. Metabolism (Formation/Degradation) of GlnHisLys
   2 H2O + Glutaminyl-Histidyl-Lysine => glutamine + histidine + lysine  (cytosol) Closed in the default model.

63. Metabolism (Formation/Degradation) of GlnLysLys
   2 H2O + Glutaminyl-Lysyl-Lysine => glutamine + 2 lysine  (cytosol) Closed in the default model.

64. Metabolism (Formation/Degradation) of GlnLysTrp
   2 H2O + Glutaminyl-Lysyl-Tryptophan => glutamine + lysine + tryptophan  (cytosol) Closed in the default model.

65. Metabolism (Formation/Degradation) of GlnProGlu
   2 H2O + Glutaminyl-Prolyl-Glutamate => glutamate + glutamine + proline  (cytosol) Closed in the default model.

66. Metabolism (Formation/Degradation) of GlnTrpGlu
   2 H2O + Glutaminyl-Tryptophanyl-Glutamate => glutamate + glutamine + tryptophan  (cytosol) Closed in the default model.

67. Metabolism (Formation/Degradation) of GlntyrLeu
   2 H2O + Glutaminyl-Tyrosyl-Leucine => glutamine + leucine + tyrosine  (cytosol) Closed in the default model.

68. Metabolism (Formation/Degradation) of GluArgLeu
   2 H2O + Glutaminyl-Arginyl-Leucine => arginine + glutamate + leucine  (cytosol) Closed in the default model.

69. Metabolism (Formation/Degradation) of GluAsnLeu
   2 H2O + Glutaminyl-Asparaginyl-Leucine => asparagine + glutamate + leucine  (cytosol) Closed in the default model.

70. Metabolism (Formation/Degradation) of GluGlu
   H2O + Glutamyl-Glutamate => 2 glutamate  (cytosol) Closed in the default model.

71. Metabolism (Formation/Degradation) of GluIleLys
   2 H2O + Glutamyl-Isoleucyl-Lysine => glutamate + isoleucine + lysine  (cytosol) Closed in the default model.

72. Metabolism (Formation/Degradation) of GluLeu
   H2O + Glutamyl-Leucine => glutamate + leucine  (cytosol) Closed in the default model.

73. Metabolism (Formation/Degradation) of GluMet
   H2O + Glutamyl-Methionine => glutamate + methionine  (cytosol) Closed in the default model.

74. Metabolism (Formation/Degradation) of GluMetHis
   2 H2O + Glutamyl-Methioninyl-Histidine => glutamate + histidine + methionine  (cytosol) Closed in the default model.

75. Metabolism (Formation/Degradation) of GluThr
   H2O + Glutamyl-Threonine => glutamate + threonine  (cytosol) Closed in the default model.

76. Metabolism (Formation/Degradation) of GluThrLys
   2 H2O + Glutamyl-Threonyl-Lysine => glutamate + lysine + threonine  (cytosol) Closed in the default model.

77. Metabolism (Formation/Degradation) of GluTrpAla
   2 H2O + Glutamyl-Tryptophanyl-Alanine => alanine + glutamate + tryptophan  (cytosol) Closed in the default model.

78. Metabolism (Formation/Degradation) of GlyHisAsn
   2 H2O + Glycyl-Histidyl-Asparagine => asparagine + glycine + histidine  (cytosol) Closed in the default model.

79. Metabolism (Formation/Degradation) of GlyHisLys
   2 H2O + Glycyl-Histidyl-Lysine => glycine + histidine + lysine  (cytosol) Closed in the default model.

80. Metabolism (Formation/Degradation) of GlyLysCys
   2 H2O + Glycyl-Lysyl-Cysteine => cysteine + glycine + lysine  (cytosol) Closed in the default model.

81. Metabolism (Formation/Degradation) of GlyLysPhe
   2 H2O + Glycyl-Lysyl-Phenylalanine => glycine + lysine + phenylalanine  (cytosol) Closed in the default model.

82. Metabolism (Formation/Degradation) of GlytyrLys
   2 H2O + Glycyl-Tyrosyl-Lysine => glycine + lysine + tyrosine  (cytosol) Closed in the default model.

83. Metabolism (Formation/Degradation) of GlyValHis
   2 H2O + Glycyl-Valyl-Histidine => glycine + histidine + valine  (cytosol) Closed in the default model.

84. Metabolism (Formation/Degradation) of HisArgCys
   2 H2O + Histidyl-Arginyl-Cysteine => arginine + cysteine + histidine  (cytosol) Closed in the default model.

85. Metabolism (Formation/Degradation) of HisArgSer
   2 H2O + Histidyl-Arginyl-Serine => arginine + histidine + serine  (cytosol) Closed in the default model.

86. Metabolism (Formation/Degradation) of HisAsp
   H2O + Histidyl-Aspartate => aspartate + histidine  (cytosol) Closed in the default model.

87. Metabolism (Formation/Degradation) of HisCysCys
   2 H2O + Histidyl-Cystyl-Cysteine => 2 cysteine + histidine  (cytosol) Closed in the default model.

88. Metabolism (Formation/Degradation) of HisGlnAla
   2 H2O + Histidyl-Glutaminyl-Alanine => alanine + glutamine + histidine  (cytosol) Closed in the default model.

89. Metabolism (Formation/Degradation) of HisGlu
   H2O + Histidyl-Glutamate => glutamate + histidine  (cytosol) Closed in the default model.

90. Metabolism (Formation/Degradation) of HisGluGln
   2 H2O + Histidyl-Glutamyl-Glutamine => glutamate + glutamine + histidine  (cytosol) Closed in the default model.

91. Metabolism (Formation/Degradation) of HisGlyLys
   2 H2O + Histidyl-Lysyl-Lysine => glycine + histidine + lysine  (cytosol) Closed in the default model.

92. Metabolism (Formation/Degradation) of HisHisLys
   2 H2O + Histidyl-Histidyl-Lysine => 2 histidine + lysine  (cytosol) Closed in the default model.

93. Metabolism (Formation/Degradation) of HisLysAla
   2 H2O + Histidyl-Lysyl-Alanine => alanine + histidine + lysine  (cytosol) Closed in the default model.

94. Metabolism (Formation/Degradation) of HisLysGlu
   2 H2O + Histidyl-Lysyl-Glutamate => glutamate + histidine + lysine  (cytosol) Closed in the default model.

95. Metabolism (Formation/Degradation) of HisLysIle
   2 H2O + Histidyl-Lysyl-Isoleucine => histidine + isoleucine + lysine  (cytosol) Closed in the default model.

96. Metabolism (Formation/Degradation) of HisLysThr
   2 H2O + Histidyl-Lysyl-Threonine => histidine + lysine + threonine  (cytosol) Closed in the default model.

97. Metabolism (Formation/Degradation) of HisLysVal
   2 H2O + Histidyl-Lysyl-Valine => histidine + lysine + valine  (cytosol) Closed in the default model.

98. Metabolism (Formation/Degradation) of HisMet
   H2O + Histidyl-Methionine => histidine + methionine  (cytosol) Closed in the default model.

99. Metabolism (Formation/Degradation) of HisMetGln
   2 H2O + Histidyl-Methionyl-Glutamine => glutamine + histidine + methionine  (cytosol) Closed in the default model.

100. Metabolism (Formation/Degradation) of HisPheArg
   2 H2O + Histidyl-Phenylalanyl-Arginine => arginine + histidine + phenylalanine  (cytosol) Closed in the default model.

101. Metabolism (Formation/Degradation) of HisProLys
   2 H2O + Histidyl-Prolyl-Lysine => histidine + lysine + proline  (cytosol) Closed in the default model.

102. Metabolism (Formation/Degradation) of HisTrpHis
   2 H2O + Histidyl-Tryptophanyl-Histidine => 2 histidine + tryptophan  (cytosol) Closed in the default model.

103. Metabolism (Formation/Degradation) of IleArgIle
   2 H2O + Isoleucyl-Arginyl-Isoleucine => arginine + 2 isoleucine  (cytosol) Closed in the default model.

104. Metabolism (Formation/Degradation) of IleAsnHis
   2 H2O + Isoleucyl-Asparaginyl-Histidine => asparagine + histidine + isoleucine  (cytosol) Closed in the default model.

105. Metabolism (Formation/Degradation) of IleAsp
   H2O + Isolecyl-Aspartate => aspartate + isoleucine  (cytosol) Closed in the default model.

106. Metabolism (Formation/Degradation) of IleGlnGlu
   2 H2O + Isolecyl-Glutaminyl-Glutamate => glutamate + glutamine + isoleucine  (cytosol) Closed in the default model.

107. Metabolism (Formation/Degradation) of IleGlyArg
   2 H2O + Isolecyl-Glycyl-Arginine => arginine + glycine + isoleucine  (cytosol) Closed in the default model.

108. Metabolism (Formation/Degradation) of IleProLys
   2 H2O + Isolecyl-Prolyl-Lysine => isoleucine + lysine + proline  (cytosol) Closed in the default model.

109. Metabolism (Formation/Degradation) of IleSerArg
   2 H2O + Isolecyl-Seryl-Arginine => arginine + isoleucine + serine  (cytosol) Closed in the default model.

110. Metabolism (Formation/Degradation) of IleTrptyr
   2 H2O + Isolecyl-Tryptophanyl-Tyrosine => isoleucine + tryptophan + tyrosine  (cytosol) Closed in the default model.

111. Metabolism (Formation/Degradation) of LeuAlaArg
   2 H2O + Leucyl-Alanyl-Arginine => alanine + arginine + leucine  (cytosol) Closed in the default model.

112. Metabolism (Formation/Degradation) of LeuAsnAsp
   2 H2O + Leucyl-Asparaginyl-Aspartate => asparagine + aspartate + leucine  (cytosol) Closed in the default model.

113. Metabolism (Formation/Degradation) of LeuAspLys
   2 H2O + Leucyl-Aspartyl-Lysine => aspartate + leucine + lysine  (cytosol) Closed in the default model.

114. Metabolism (Formation/Degradation) of LeuLeuTrp
   2 H2O + Leucyl-Leucyl-Tryptophan => 2 leucine + tryptophan  (cytosol) Closed in the default model.

115. Metabolism (Formation/Degradation) of LeuPro
   H2O + Leucyl-Proline => leucine + proline  (cytosol) Closed in the default model.

116. Metabolism (Formation/Degradation) of LeuProArg
   2 H2O + Leucyl-Prolyl-Arginine => arginine + leucine + proline  (cytosol) Closed in the default model.

117. Metabolism (Formation/Degradation) of LeuSerTrp
   2 H2O + Leucyl-Seryl-Tryptophan => leucine + serine + tryptophan  (cytosol) Closed in the default model.

118. Metabolism (Formation/Degradation) of LeuTrp
   H2O + Leucyl-Tryptophan => leucine + tryptophan  (cytosol) Closed in the default model.

119. Metabolism (Formation/Degradation) of LeuTrpArg
   2 H2O + Leucyl-Tryptophanyl-Arginine => arginine + leucine + tryptophan  (cytosol) Closed in the default model.

120. Metabolism (Formation/Degradation) of Leutyrtyr
   2 H2O + Leucyl-Tyrosyl-Tyrosine => leucine + 2 tyrosine  (cytosol) Closed in the default model.

121. Metabolism (Formation/Degradation) of LeuVal
   H2O + Leucyl-Valine => leucine + valine  (cytosol) Closed in the default model.

122. Metabolism (Formation/Degradation) of LysArgLeu
   H+ + 2 H2O + Lysyl-Arginyl-Leucine => arginine + leucine + lysine  (cytosol) Closed in the default model.

123. Metabolism (Formation/Degradation) of LysCysHis
   2 H2O + Lysyl-Cysteinyl-Histidine => cysteine + histidine + lysine  (cytosol) Closed in the default model.